A KEGG organism pathway
Organism: Profundibacter amoris (Prokaryotes > Bacteria > Alphaproteobacteria > Profundibacter)
Derived from the reference map by orthology, which does not show that the pathway is active here.
Only part of this genome's gene assignments is listed here.

Reaction sequence 1
1) D-Fructose 6-phosphate => D-Glucosamine 6-phosphate. L-Glutamine + D-Fructose 6-phosphate <=> L-Glutamate + D-Glucosamine 6-phosphate (R00768, EC 2.6.1.16). Catalysed by glutamine---fructose-6-phosphate transaminase (isomerizing): glmS (BAR1_05745), BAR1_11720.
2) D-Glucosamine 6-phosphate => alpha-D-Glucosamine 1-phosphate. alpha-D-Glucosamine 1-phosphate <=> D-Glucosamine 6-phosphate (R02060, EC 5.4.2.10). Catalysed by phosphoglucosamine mutase: BAR1_13555.
3) alpha-D-Glucosamine 1-phosphate => N-Acetyl-alpha-D-glucosamine 1-phosphate. Acetyl-CoA + alpha-D-Glucosamine 1-phosphate <=> CoA + N-Acetyl-alpha-D-glucosamine 1-phosphate (R05332, EC 2.3.1.157). Catalysed by bifunctional UDP-N-acetylglucosamine pyrophosphorylase / glucosamine-1-phosphate N-acetyltransferase: glmU (BAR1_05750).
4) N-Acetyl-alpha-D-glucosamine 1-phosphate => UDP-N-acetyl-alpha-D-glucosamine. UTP + N-Acetyl-alpha-D-glucosamine 1-phosphate <=> Diphosphate + UDP-N-acetyl-alpha-D-glucosamine (R00416, EC 2.7.7.23). Catalysed by bifunctional UDP-N-acetylglucosamine pyrophosphorylase / glucosamine-1-phosphate N-acetyltransferase: glmU.
5) UDP-N-acetyl-alpha-D-glucosamine => UDP-N-acetyl-3-(1-carboxyvinyl)-D-glucosamine. Phosphoenolpyruvate + UDP-N-acetyl-alpha-D-glucosamine <=> UDP-N-acetyl-3-(1-carboxyvinyl)-D-glucosamine + Orthophosphate (R00660, EC 2.5.1.7). Catalysed by UDP-N-acetylglucosamine 1-carboxyvinyltransferase: murA (BAR1_04570).
6) UDP-N-acetyl-3-(1-carboxyvinyl)-D-glucosamine => UDP-N-acetylmuramate. UDP-N-acetylmuramate + NAD+ <=> UDP-N-acetyl-3-(1-carboxyvinyl)-D-glucosamine + NADH + H+ (R03191, EC 1.3.1.98). Catalysed by UDP-N-acetylmuramate dehydrogenase: BAR1_05475. Alternatively: UDP-N-acetylmuramate + NADP+ <=> UDP-N-acetyl-3-(1-carboxyvinyl)-D-glucosamine + NADPH + H+ (R03192, EC 1.3.1.98). Catalysed by UDP-N-acetylmuramate dehydrogenase: BAR1_05475.

Reaction sequence 2
1) D-Glucose 1-phosphate => dTDP-glucose. dTTP + D-Glucose 1-phosphate <=> Diphosphate + dTDP-glucose (R02328, EC 2.7.7.24). Catalysed by glucose-1-phosphate thymidylyltransferase: rfbA (BAR1_11885).
2) dTDP-glucose => dTDP-4-oxo-6-deoxy-D-glucose. dTDP-glucose <=> dTDP-4-oxo-6-deoxy-D-glucose + H2O (R06513, EC 4.2.1.46). Catalysed by dTDP-glucose 4,6-dehydratase: rfbB (BAR1_11875).
3) dTDP-4-oxo-6-deoxy-D-glucose <=> dTDP-4-dehydro-beta-L-rhamnose (R06514, EC 5.1.3.13). Catalysed by dTDP-4-dehydrorhamnose 3,5-epimerase: rfbC (BAR1_07100), rfbC (BAR1_11870).
4) dTDP-4-dehydro-beta-L-rhamnose => dTDP-L-rhamnose. dTDP-L-rhamnose + NADP+ <=> dTDP-4-dehydro-beta-L-rhamnose + NADPH + H+ (R02777, EC 1.1.1.133). Catalysed by dTDP-4-dehydrorhamnose reductase: rfbD (BAR1_11880).

Reaction sequence 3
1) UDP-N-acetyl-alpha-D-glucosamine => UDP-2-acetamido-2,6-dideoxy-beta-L-arabino-hexos-4-ulose. UDP-N-acetyl-alpha-D-glucosamine <=> UDP-2-acetamido-2,6-dideoxy-beta-L-arabino-hexos-4-ulose + H2O (R09697, EC 4.2.1.115). Catalysed by UDP-N-acetylglucosamine 4,6-dehydratase: BAR1_15455.
2) UDP-2-acetamido-2,6-dideoxy-beta-L-arabino-hexos-4-ulose <=> UDP-2-acetamido-2,6-dideoxy-beta-L-lyxo-4-hexulose (R12553, EC 1.1.1.367). Catalysed by UDP-2-acetamido-2,6-beta-L-arabino-hexul-4-ose reductase: BAR1_15460.
3) UDP-2-acetamido-2,6-dideoxy-beta-L-lyxo-4-hexulose => UDP-2-acetamido-2,6-dideoxy-beta-L-talose. UDP-2-acetamido-2,6-dideoxy-beta-L-lyxo-4-hexulose + NADPH + H+ <=> UDP-2-acetamido-2,6-dideoxy-beta-L-talose + NADP+ (R12552, EC 1.1.1.367). Catalysed by UDP-2-acetamido-2,6-beta-L-arabino-hexul-4-ose reductase: BAR1_15460.
4) UDP-2-acetamido-2,6-dideoxy-beta-L-talose <=> UDP-N-acetyl-beta-L-fucosamine (R10676, EC 5.1.3.28). Catalysed by UDP-N-acetyl-L-fucosamine synthase: BAR1_15465.

Reaction sequence 4
1) UDP-glucose => UDP-glucuronate. UDP-glucose + H2O + 2 NAD+ <=> UDP-glucuronate + 2 NADH + 2 H+ (R00286, EC 1.1.1.22). Catalysed by UDPglucose 6-dehydrogenase: BAR1_07505, BAR1_17175.
2) UDP-glucuronate => UDP-D-xylose. UDP-glucuronate <=> UDP-D-xylose + CO2 (R01384, EC 4.1.1.35). Catalysed by UDP-glucuronate decarboxylase: BAR1_07525.
3) UDP-D-xylose <=> UDP-L-arabinose. UDP-L-arabinose <=> UDP-D-xylose (R01473, EC 5.1.3.5). Catalysed by UDP-arabinose 4-epimerase: galE (BAR1_07520).

Reaction sequence 5
1) D-Fructose 6-phosphate <=> D-Mannose 6-phosphate. D-Mannose 6-phosphate <=> D-Fructose 6-phosphate (R00772, EC 5.3.1.8). Catalysed by mannose-6-phosphate isomerase: BAR1_16755; mannose-1-phosphate guanylyltransferase / mannose-6-phosphate isomerase: BAR1_16730.
2) D-Mannose 6-phosphate <=> D-Mannose 1-phosphate (R01818, EC 5.4.2.8). Catalysed by phosphomannomutase / phosphoglucomutase: BAR1_02660.
3) D-Mannose 1-phosphate => GDP-mannose. GTP + D-Mannose 1-phosphate <=> Diphosphate + GDP-mannose (R00885, EC 2.7.7.13). Catalysed by mannose-1-phosphate guanylyltransferase / mannose-6-phosphate isomerase: BAR1_16730.

Reaction sequence 6 (genes listed for only part of it)
1) D-Ribulose 5-phosphate => D-Arabinose 5-phosphate. D-Arabinose 5-phosphate <=> D-Ribulose 5-phosphate (R01530, EC 5.3.1.13). Catalysed by arabinose-5-phosphate isomerase: BAR1_15635.
2) D-Arabinose 5-phosphate => 3-Deoxy-D-manno-octulosonate 8-phosphate. 3-Deoxy-D-manno-octulosonate 8-phosphate + Orthophosphate <=> Phosphoenolpyruvate + D-Arabinose 5-phosphate + H2O (R03254, EC 2.5.1.55). Catalysed by 2-dehydro-3-deoxyphosphooctonate aldolase (KDO 8-P synthase): BAR1_15640.
3) 3-Deoxy-D-manno-octulosonate 8-phosphate => 3-Deoxy-D-manno-octulosonate. Reaction R03350.
4) 3-Deoxy-D-manno-octulosonate => CMP-3-deoxy-D-manno-octulosonate. CTP + 3-Deoxy-D-manno-octulosonate <=> Diphosphate + CMP-3-deoxy-D-manno-octulosonate (R03351, EC 2.7.7.38). Catalysed by 3-deoxy-manno-octulosonate cytidylyltransferase (CMP-KDO synthetase): BAR1_15645.

Reaction sequence 7 (genes listed for only part of it)
1) 1,6-Anhydro-N-acetyl-beta-muramate => N-Acetylmuramic acid 6-phosphate. ATP + 1,6-Anhydro-N-acetyl-beta-muramate + H2O <=> ADP + N-Acetylmuramic acid 6-phosphate (R12755, EC 2.7.1.170). Catalysed by anhydro-N-acetylmuramic acid kinase: BAR1_06460.
2) N-Acetylmuramic acid 6-phosphate => N-Acetylmuramate. Reaction R11785.
3) N-Acetylmuramate => N-Acetylmuramic acid alpha-1-phosphate. N-Acetylmuramate + ATP <=> N-Acetylmuramic acid alpha-1-phosphate + ADP (R11024, EC 2.7.1.221). Catalysed by N-acetylmuramate 1-kinase: BAR1_17470.
4) N-Acetylmuramic acid alpha-1-phosphate => UDP-N-acetylmuramate. N-Acetylmuramic acid alpha-1-phosphate + UTP <=> UDP-N-acetylmuramate + Diphosphate (R11025, EC 2.7.7.99). Catalysed by N-acetyl-alpha-D-muramate 1-phosphate uridylyltransferase: BAR1_17465.

Reaction sequence 8 (genes listed for only part of it)
1) alpha-D-Glucose => alpha-D-Glucose 6-phosphate. Reaction R01786 or R02189.
2) alpha-D-Glucose 6-phosphate => D-Glucose 1-phosphate. D-Glucose 1-phosphate <=> alpha-D-Glucose 6-phosphate (R00959, EC 5.4.2.2). Catalysed by phosphomannomutase / phosphoglucomutase: BAR1_02660.
3) D-Glucose 1-phosphate => UDP-glucose. UTP + D-Glucose 1-phosphate <=> Diphosphate + UDP-glucose (R00289, EC 2.7.7.9). Catalysed by UTP--glucose-1-phosphate uridylyltransferase: galU (BAR1_07500), galU (BAR1_15710).

Reaction sequence 9 (genes listed for only part of it)
1) D-Glucose 1-phosphate => CDP-glucose. CTP + D-Glucose 1-phosphate <=> Diphosphate + CDP-glucose (R00956, EC 2.7.7.33). Catalysed by glucose-1-phosphate cytidylyltransferase: rfbF (BAR1_07090).
2) CDP-glucose => CDP-4-dehydro-6-deoxy-D-glucose. CDP-glucose <=> CDP-4-dehydro-6-deoxy-D-glucose + H2O (R02426, EC 4.2.1.45). Catalysed by CDP-glucose 4,6-dehydratase: rfbG (BAR1_07095).
3) CDP-4-dehydro-6-deoxy-D-glucose => CDP-4-dehydro-3,6-dideoxy-D-glucose. Reaction R03391 or R03392.
4) CDP-4-dehydro-3,6-dideoxy-D-glucose => CDP-abequose. Reaction R08711.

Reaction sequence 10 (genes listed for only part of it)
1) UDP-N-acetyl-alpha-D-glucosamine => UDP-N-acetyl-2-amino-2-deoxy-D-glucuronate. UDP-N-acetyl-alpha-D-glucosamine + 2 NAD+ + H2O <=> UDP-N-acetyl-2-amino-2-deoxy-D-glucuronate + 2 NADH + 2 H+ (R00421, EC 1.1.1.136). Catalysed by UDP-N-acetyl-D-glucosamine/UDP-N-acetyl-D-galactosamine dehydrogenase: BAR1_14550.
2) UDP-N-acetyl-2-amino-2-deoxy-D-glucuronate <=> UDP-N-acetyl-D-galactosaminuronic acid. Reaction R08706.
3) From the substrate of step 1: UDP-N-acetyl-alpha-D-glucosamine <=> UDP-N-acetyl-D-galactosamine. Reaction R00418.
4) UDP-N-acetyl-D-galactosamine => UDP-N-acetyl-D-galactosaminuronic acid. UDP-N-acetyl-D-galactosamine + 2 NAD+ + H2O <=> UDP-N-acetyl-D-galactosaminuronic acid + 2 NADH + 2 H+ (R06894, EC 1.1.1.-). Catalysed by UDP-N-acetyl-D-glucosamine/UDP-N-acetyl-D-galactosamine dehydrogenase: BAR1_14550.

Further reactions
  UDP-N-acetyl-alpha-D-glucosamine => N-Acetyl-D-mannosamine. UDP-N-acetyl-alpha-D-glucosamine + H2O <=> N-Acetyl-D-mannosamine + UDP (R00414, EC 3.2.1.183). Catalysed by UDP-N-acetylglucosamine 2-epimerase (hydrolysing): neuC (BAR1_13860).
  UDP-glucuronate <=> UDP-D-galacturonate (R01385, EC 5.1.3.6). Catalysed by UDP-glucuronate 4-epimerase: BAR1_17140.
  UDP-glucose <=> UDP-alpha-D-galactose (R00291, EC 5.1.3.2). Catalysed by UDP-glucose 4-epimerase: BAR1_15475, galE (BAR1_15705).
  alpha-D-Glucose 6-phosphate <=> D-Fructose 6-phosphate (R13199, EC 5.3.1.9). Catalysed by glucose-6-phosphate isomerase: BAR1_07410.
  UDP-glucose => UDP-6-sulfoquinovose. UDP-glucose + Sulfite <=> UDP-6-sulfoquinovose + H2O (R05775, EC 3.13.1.1). Catalysed by UDP-sulfoquinovose synthase: BAR1_15480.
  N-Acetyl-D-glucosamine => N-Acetyl-alpha-D-glucosamine 1-phosphate. N-Acetyl-D-glucosamine + ATP <=> N-Acetyl-alpha-D-glucosamine 1-phosphate + ADP (R08968, EC 2.7.1.162, 2.7.1.-). Catalysed by N-acetylmuramate 1-kinase: BAR1_17470.
  D-Fructose => D-Fructose 6-phosphate. ATP + D-Fructose <=> ADP + D-Fructose 6-phosphate (R00760, EC 2.7.1.4). Catalysed by fructokinase: BAR1_11315.

This pathway is Biosynthesis of nucleotide sugars - Profundibacter amoris.
KEGG pathway pamo01250
Class: Pathway map

Modules complete in this genome
  dTDP-L-Rha biosynthesis, Glc-1P => dTDP-L-Rha (M00793)
  UDP-L-FucNAc biosynthesis, UDP-GlcNAc => UDP-L-FucNAc (M00923)
  UDP-GlcNAc biosynthesis, prokaryotes, Fru-6P => UDP-GlcNAc (M00909)
  UDP-MurNAc biosynthesis, Fru-6P => UDP-MurNAc (M00995)
  UDP-Xyl/L-Ara biosynthesis, UDP-Glc => UDP-Xyl => UDP-L-Ala (M00997)
  UDP-GlcA/GalA biosynthesis, UDP-Glc => UDP-GlcA => UDP-GalA (M00999)
  GDP-Man biosynthesis, Fru-6P => GDP-Man (M01000)
